Naphthalene degradation - Vibrio sp. J383
KEGG pathway viz00626
Organism: Vibrio sp. J383 (Prokaryotes > Bacteria > other Gammaproteobacteria > Vibrio)
Genes are placed on KEGG's reference pathway by orthology. The organism may not use every step.
Only part of this genome's gene assignments is listed here.
Class: Metabolism > Xenobiotics biodegradation and metabolism

[Reactions]
  1-Hydroxymethylnaphthalene => 1-Naphthaldehyde. 1-Hydroxymethylnaphthalene + NAD+ <=> 1-Naphthaldehyde + NADH + H+ (R06917, EC 1.1.1.1). Catalysed by acetaldehyde dehydrogenase / alcohol dehydrogenase: adhE (M4S28_12595).
  (2-Naphthyl)methanol => 2-Naphthaldehyde. (2-Naphthyl)methanol + NAD+ <=> 2-Naphthaldehyde + NADH + H+ (R06927, EC 1.1.1.1). Catalysed by acetaldehyde dehydrogenase / alcohol dehydrogenase: adhE.
